2702.148 (emmamglass/bacterialvaginosis_interactions): Arginine and proline metabolism
Organism: Gardnerella vaginalis
13 reactions and 10 genes.
The model file names no subsystems; reactions are grouped by the subsystem or pathway that their identifiers have in BiGG, VMH, KEGG or MetaCyc, so a group may be only a fragment of its pathway.
Gene identifiers with a prefix, such as gva:HMPREF0424_0647, appear to be sequence matches in KEGG and can belong to other species.

- trans-4-Hydroxy-L-proline + NAD ⇌ NADH + 3-Hydroxy-L-1-pyrroline-5-carboxylate + 2 H+ in the cytosol. HPROa (EC 1.5.1.2), encoded by gva:HMPREF0424_0647.
- NADP + trans-4-Hydroxy-L-proline ⇌ NADPH + 2 H+ + 3-Hydroxy-L-1-pyrroline-5-carboxylate in the cytosol. L-hydroxyproline dehydrogenase (NADP) (EC 1.5.1.2), encoded by gva:HMPREF0424_0647.
- 4-Guanidinobutanamide + H2O → 4-Guanidinobutanoate + NH3 in the cytosol. 4-Guanidinobutanamide amidohydrolase (EC 3.5.1.4), encoded by lagg:B0E33_10030 or vei:Veis_0353.
- gamma-L-Glutamylputrescine + H2O + O2 → gamma-glutamyl-gamma-butyraldehyde + H2O2 + NH3 in the cytosol. rxn05124 (EC 1.4.3.-, 1.4.3.M3), encoded by bac:BamMC406_5161.
- (2S,4R)-2-amino-4-hydroxypentanedioate + 2-Oxoglutarate ⇌ (2R)-2-hydroxy-4-oxopentanedioate + L-Glutamate in the cytosol. L-erythro-4-Hydroxyglutamate:2-oxoglutarate aminotransferase (EC 2.6.1.1, 2.6.1.23), encoded by gva:HMPREF0424_1220.
- ATP + L-Glutamate ⇌ ADP + L-Glutamyl 5-phosphate in the cytosol. ATP-L-glutamate 5-phosphotransferase (EC 2.7.2.11), encoded by gva:HMPREF0424_1221.
- L-Glutamyl 5-phosphate + NADPH + H+ → L-Glutamate5-semialdehyde + NADP + Phosphate in the cytosol. Glutamate-5-Semialdehyde Dehydrogenase, Glyoxysome (EC 1.2.1.41), encoded by gva:HMPREF0424_1018.
- 2-Oxoglutarate + Ornithine ⇌ L-Glutamate + L-Glutamate5-semialdehyde in the cytosol. L-Ornithine:2-oxo-acid aminotransferase (EC 2.6.1.13), no gene assigned.
- Acetyl-CoA + Putrescine → N-Acetylputrescine + CoA + H+ in the cytosol. Acetyl-Coa:Putrescine N-Acetyltransferase (EC 2.3.1.57), encoded by vmi:AL543_00640.
- Ornithine → L-Proline + NH3 in the cytosol. L-Ornithine Ammonia-Lyase (Cyclizing; L-Proline-Forming) (EC 4.3.1.12), encoded by car:cauri_1343.
- L-Proline + NADP ⇌ 1-Pyrroline-5-carboxylate + NADPH + 2 H+ in the cytosol. 1-pyrroline-5-carboxylate reductase (EC 1.5.1.2), encoded by gva:HMPREF0424_0647.
- NAD + L-Proline ⇌ NADH + 2 H+ + 1-Pyrroline-5-carboxylate in the cytosol. 1-pyrroline-5-carboxylate reductase (EC 1.5.1.2), encoded by gva:HMPREF0424_0647.
- L-Proline → D-Proline in the cytosol. Proline Racemase (EC 5.1.1.4), encoded by hdi:HDIA_0807.